One subsystem of Path2Models BMID000000142740, a genome-scale metabolic model of Bacillus thuringiensis serovar thuringiensis str. IS5056: 26 reactions and 56 genes.
The model assigns no subsystems; reactions are grouped by the KEGG pathway of their KEGG reaction, so a group may be only a fragment of its pathway. Arrows are two-way because the pipeline did not curate directions.

1. Succinate:CoA ligase (ADP-forming), EC 6.2.1.4, 6.2.1.5
   ADP + phosphate + succinyl-CoA(5-) <-> CoA + succinate(2-) + ATP  (intracellular)
   Genes: H175_ch3895 or H175_ch3896

2. Succinate:(acceptor) oxidoreductase, EC 1.3.5.1, 1.3.99.1
   H(+) + succinate(2-) + FAD <-> H(+) + FADH2 + fumarate(2-)  (intracellular)
   Genes: H175_ch4608 or H175_ch4609 or H175_ch4610

3. (S)-malate hydro-lyase (fumarate-forming), EC 4.2.1.2
   H2O + fumarate(2-) <-> (S)-malate  (intracellular)
   Genes: H175_ch0411 or H175_ch1667

4. (S)-malate:NAD+ oxidoreductase, EC 1.1.1.299, 1.1.1.37, 1.1.1.38
   H(+) + NADH(2-) + oxaloacetate <-> NAD(+) + (S)-malate  (intracellular)
   Genes: H175_ch4686

5. succinyl-CoA:malate CoA-transferase, EC 2.8.3.-
   succinyl-CoA(5-) + (S)-malate <-> (S)-malyl-CoA + succinate(2-)  (intracellular)
   Genes: H175_ch3895 or H175_ch3896

6. (S)-3-Hydroxybutanoyl-CoA:NAD+ oxidoreductase, EC 1.1.1.157, 1.1.1.211, 1.1.1.35
   H(+) + NADH(2-) + acetoacetyl-CoA(4-) <-> (S)-3-hydroxybutanoyl-CoA(4-) + NAD(+)  (intracellular)
   Genes: H175_ch5148 or H175_233p043 or H175_ch5472

7. (S)-3-Hydroxybutanoyl-CoA hydro-lyase, EC 4.2.1.-, 4.2.1.116, 4.2.1.17, 4.2.1.55
   H2O + crotonoyl-CoA(4-) <-> (S)-3-hydroxybutanoyl-CoA(4-)  (intracellular)
   Genes: H175_ch4616

8. isocitrate hydro-lyase (cis-aconitate-forming), EC 4.2.1.3
   H2O + cis-aconitate(3-) <-> isocitrate(3-)  (intracellular)
   Genes: H175_ch3621

9. Isocitrate:NADP+ oxidoreductase (decarboxylating), EC 1.1.1.42
   CO(2) + 2-oxoglutarate + NADPH <-> NADP(+) + isocitrate(3-)  (intracellular)
   Genes: H175_ch4687

10. 3-oxopropanoate:NADP+ oxidoreductase (CoA-malonylating), EC 1.2.1.-, 1.2.1.18, 1.2.1.75
   H(+) + malonyl-CoA(5-) + NADPH <-> CoA + 3-oxopropanoate + NADP(+)  (intracellular)
   Genes: H175_ch2289

11. 5,10-methylenetetrahydrofolate:NADP+ oxidoreductase, EC 1.5.1.5
   (6R)-5,10-methylenetetrahydrofolate + NADP(+) <-> (6R)-5,10-methenyltetrahydrofolate + NADPH  (intracellular)
   Genes: H175_ch4263

12. 5,10-Methenyltetrahydrofolate 5-hydrolase (decyclizing), EC 3.5.4.9, 6.3.4.3
   H2O + (6R)-5,10-methenyltetrahydrofolate <-> H(+) + 10-formyltetrahydrofolate(2-)  (intracellular)
   Genes: H175_ch4263

13. Formate:tetrahydrofolate ligase (ADP-forming), EC 3.5.4.9, 6.3.4.3
   ATP + formate + (6S)-5,6,7,8-tetrahydrofolate <-> 10-formyltetrahydrofolate(2-) + ADP + phosphate  (intracellular)
   Genes: H175_ch2081 or H175_ch0274 or H175_ch0275

14. formate:NADP+ oxidoreductase, EC 1.2.1.2, 1.2.1.43
   formate + NADP(+) <-> CO(2) + NADPH  (intracellular)
   Genes: H175_ch0515 or H175_ch3575

15. 2-oxoglutarate:ferredoxin oxidoreductase (decarboxylating), EC 1.2.7.3
   2 H(+) + CO(2) + 2 reduced ferredoxin + succinyl-CoA(5-) <-> CoA + 2 oxidized ferredoxin + 2-oxoglutarate  (intracellular)
   Genes: H175_ch3776 or H175_ch3777 or H175_ch1206 or H175_ch1207 or H175_ch2814 or H175_ch4037 or H175_ch4245

16. pyruvate:ferredoxin 2-oxidoreductase (CoA-acetylating), EC 1.2.7.-, 1.2.7.1
   H(+) + CO(2) + reduced ferredoxin + acetyl-CoA(4-) <-> CoA + oxidized ferredoxin + pyruvate  (intracellular)
   Genes: H175_ch0433 or H175_ch2814 or H175_ch2815 or H175_ch2816 or H175_ch2817 or H175_ch4037 or H175_ch4038 or H175_ch4039 or H175_ch4040 or H175_ch4245

17. Pyruvate:carbon-dioxide ligase (ADP-forming), EC 6.4.1.1
   pyruvate + ATP + bicarbonate <-> H(+) + oxaloacetate + ADP + phosphate  (intracellular)
   Genes: H175_ch4015

18. acetyl-CoA:oxaloacetate C-acetyltransferase [(pro-S)-carboxymethyl-forming, ADP-phosphorylating], EC 2.3.3.8, 4.1.3.6
   CoA + citrate + ATP <-> acetyl-CoA(4-) + oxaloacetate + ADP + phosphate  (intracellular)
   Genes: H175_ch2284 or H175_ch4688

19. Acetate:CoA ligase (AMP-forming), EC 6.2.1.1
   diphosphate(3-) + AMP + acetyl-CoA(4-) <-> CoA + acetate + ATP  (intracellular)
   Genes: H175_ch2515 or H175_ch4742 or H175_ch4760

20. ATP:acetate phosphotransferase, EC 2.7.2.1, 2.7.2.15
   acetyl phosphate(2-) + ADP <-> acetate + ATP  (intracellular)
   Genes: H175_ch4734

21. Acetyl-CoA:acetyl-CoA C-acetyltransferase, EC 2.3.1.16, 2.3.1.9
   CoA + acetoacetyl-CoA(4-) <-> 2 acetyl-CoA(4-)  (intracellular)
   Genes: H175_ch3632 or H175_ch4095 or H175_ch5473

22. acetyl-CoA:phosphate acetyltransferase, EC 2.3.1.8
   CoA + acetyl phosphate(2-) <-> acetyl-CoA(4-) + phosphate  (intracellular)
   Genes: H175_ch5518

23. Acetyl-CoA:carbon-dioxide ligase (ADP-forming), EC 6.4.1.2
   H(+) + malonyl-CoA(5-) + ADP + phosphate <-> acetyl-CoA(4-) + ATP + bicarbonate  (intracellular)
   Genes: H175_ch2510 or H175_ch2511 or H175_ch3034 or H175_ch4266 or H175_ch4267 or H175_ch4694 or H175_ch4695

24. phosphate:oxaloacetate carboxy-lyase (adding phosphate;phosphoenolpyruvate-forming), EC 4.1.1.31
   H(+) + oxaloacetate + phosphate <-> CO(2) + H2O + phosphoenolpyruvate  (intracellular)
   Genes: H175_ch4867

25. ATP:pyruvate,water phosphotransferase, EC 2.7.9.2
   H2O + pyruvate + ATP <-> 2 H(+) + AMP + phosphoenolpyruvate + phosphate  (intracellular)
   Genes: H175_ch3303 or H175_ch4692

26. citrate hydro-lyase (cis-aconitate-forming), EC 4.2.1.3, 4.2.1.4
   H2O + cis-aconitate(3-) <-> citrate  (intracellular)
   Genes: H175_ch3621

Subsystem: Carbon fixation pathways in prokaryotes